Methane metabolism in Halobacillus halophilus DSM 2266
Subsystem of KBase model GCF_000284515.1, a genome-scale metabolic model of Halobacillus halophilus DSM 2266. It holds 3 reactions and 6 genes.
The model file names no subsystems; reactions are grouped by the subsystem or pathway that their identifiers have in BiGG, VMH, KEGG or MetaCyc, so a group may be only a fragment of its pathway.

1. ATP:D-fructose-6-phosphate 1-phosphotransferase (rxn00545_c0), EC 2.7.1.11
   ATP + D-fructose-6-phosphate ⇌ ADP + H+ + D-fructose-1,6-bisphosphate  (cytosol)
   Genes: HBHAL_RS07215 and HBHAL_RS13515

2. D-Fructose-1,6-bisphosphate 1-phosphohydrolase (rxn00549_c0), EC 3.1.3.11
   H2O + D-fructose-1,6-bisphosphate → Phosphate + D-fructose-6-phosphate  (cytosol)
   Genes: HBHAL_RS14230 or HBHAL_RS07925

3. D-fructose-1,6-bisphosphate D-glyceraldehyde-3-phosphate-lyase (glycerone-phosphate-forming) (rxn00786_c0), EC 4.1.2.13
   D-fructose-1,6-bisphosphate ⇌ Glycerone-phosphate + Glyceraldehyde3-phosphate  (cytosol)
   Genes: HBHAL_RS17555 or HBHAL_RS15230

Genes: HBHAL_RS07215, HBHAL_RS13515, HBHAL_RS14230, HBHAL_RS07925, HBHAL_RS17555, HBHAL_RS15230